# Bendamustine Drug Metabolism Action Pathway (SMP0144110, PW145778)

Organism: Homo sapiens
Category: Metabolite Pathway / Drug Action